Pathway: Propanoate metabolism - Micromonospora sp. FIMYZ51
KEGG pathway micf00640
Organism: Micromonospora sp. FIMYZ51 (Prokaryotes > Bacteria > Actinomycetota > Micromonospora)
Projected from a reference pathway through KEGG orthologs, so not all of it need apply to this organism.
Only part of this genome's gene assignments is listed here.
Class: Metabolism > Carbohydrate metabolism

[Reactions]
- (2S,3R)-3-Hydroxybutane-1,2,3-tricarboxylate <=> Succinate. (2S,3R)-3-Hydroxybutane-1,2,3-tricarboxylate <=> Pyruvate + Succinate (R00409, EC 4.1.3.30). Catalysed by isocitrate/methylisocitrate lyase: aceA (QQG74_15170).
- Propanoyl-CoA <=> Propionyladenylate. Propionyladenylate + CoA <=> AMP + Propanoyl-CoA (R00926, EC 6.2.1.1). Catalysed by acetyl-CoA synthetase: acs (QQG74_01985).
- Propionyladenylate <=> Propanoate. ATP + Propanoate <=> Diphosphate + Propionyladenylate (R01354, EC 6.2.1.1). Catalysed by acetyl-CoA synthetase: acs.
- Thiamin diphosphate + 2-Oxobutanoate => 2-(alpha-Hydroxypropyl)thiamine diphosphate. 2-Oxobutanoate + Thiamin diphosphate <=> 2-(alpha-Hydroxypropyl)thiamine diphosphate + CO2 (R10996, EC 1.2.4.4). Catalysed by 2-oxoisovalerate dehydrogenase E1 component subunit alpha: pdhA (QQG74_00620), pdhA (QQG74_18885); 2-oxoisovalerate dehydrogenase E1 component subunit beta: QQG74_00615, QQG74_18880.
- 2-(alpha-Hydroxypropyl)thiamine diphosphate + Enzyme N6-(lipoyl)lysine <=> Enzyme N6-(S-propyldihydrolipoyl)lysine + Thiamin diphosphate (R10997, EC 1.2.4.4). Catalysed by 2-oxoisovalerate dehydrogenase E1 component subunit alpha: pdhA; 2-oxoisovalerate dehydrogenase E1 component subunit beta: QQG74_00615, QQG74_18880.
- Enzyme N6-(S-propyldihydrolipoyl)lysine => Enzyme N6-(dihydrolipoyl)lysine + Propanoyl-CoA. Propanoyl-CoA + Enzyme N6-(dihydrolipoyl)lysine <=> CoA + Enzyme N6-(S-propyldihydrolipoyl)lysine (R10998, EC 2.3.1.168). Catalysed by 2-oxoisovalerate dehydrogenase E2 component (dihydrolipoyl transacylase): QQG74_00610.
- Enzyme N6-(dihydrolipoyl)lysine => Enzyme N6-(lipoyl)lysine. Enzyme N6-(dihydrolipoyl)lysine + NAD+ <=> Enzyme N6-(lipoyl)lysine + NADH + H+ (R07618, EC 1.8.1.4). Catalysed by dihydrolipoyl dehydrogenase: lpdA (QQG74_24080).
- beta-Alanine <=> 3-Oxopropanoate. beta-Alanine + 2-Oxoglutarate <=> 3-Oxopropanoate + L-Glutamate (R00908, EC 2.6.1.19). Catalysed by 4-aminobutyrate aminotransferase / (S)-3-amino-2-methylpropionate transaminase / 5-aminovalerate transaminase: gabT (QQG74_05065).
- Succinate <=> Succinyl-CoA. ATP + Succinate + CoA <=> ADP + Orthophosphate + Succinyl-CoA (R00405, EC 6.2.1.5). Catalysed by succinyl-CoA synthetase alpha subunit: sucD (QQG74_27425); succinyl-CoA synthetase beta subunit: sucC (QQG74_27430).
